Exchange and demand reactions in Gardnerella vaginalis
Subsystem of 2702.525 (emmamglass/bacterialvaginosis_interactions), a genome-scale metabolic model of Gardnerella vaginalis. It holds 111 reactions.

Boundary reactions, cytosol, leaves the system: Biomass.

Boundary reactions, extracellular, both ways: Dethiobiotin; Quinolinate; Mg; FADH2; Tetradecenoyl-CoA; Farnesylfarnesylgeraniol; fe3; Celloheptaose; Catechol; 3MOP; Sulfate; L-Prolinylglycine; Citrate; Acetyl-ACP; TPP; L-ala-L-leu; Supraene; Ala-Ala; hexadecanoyl-acp; Co3+; Sphinganine 1-phosphate; Selenocysteine; Cl-; L-Malate; L-ala-L-his; dAMP; Na+; fructoselysine; K+; UDP-N-acetylglucosamine; Selenate; L-ala-L-gln; Glycerophosphoglycerol; L-met-L-ala; Mn2+; 3-Methyl-2-oxobutanoate; tetracosanoate; Malonyl-CoA; L-alanine-D-glutamate-meso-2,6-diaminoheptanedioate-D-alanine; Farnesyldiphosphate; Oxaloacetate; Tetrathionate; Selenite; Ca2+; 5-Methyltetrahydrofolate; H2O; methymenaquinol 7; H+; Sulfite; L-Alanine; L-Arginine; L-Asparagine; L-Aspartate; L-Cysteine; L-Glutamine; L-Glutamate; Glycine; L-Histidine; L-Isoleucine; L-Leucine; L-Lysine; L-Methionine; L-Phenylalanine; L-Proline; L-Serine; L-Threonine; L-Tryptophan; L-Tyrosine; L-Valine; D-Glucose; Co2+; Fe2+; 4MOP; Cellotetraose; Putrescine; Succinate; PACT; Niacin; LL-2,6-Diaminopimelate; Citrulline; Prephenate; 4-Hydroxybutanoate; 2-Hydroxybutyrate; 5-10-Methylenetetrahydrofolate; Galactose; Dephospho-CoA; Sarcosine; Nitrite; Dihydropteroate; N-Acetyl-D-glucosamine1-phosphate; N-Acetylputrescine; NH3; Phosphopantetheine; Pantoate; FAD; 2-Dehydropantoate; O2; 6-hydroxymethyl dihydropterin; N2.

Boundary reactions, extracellular, leaves the system: 2-Oxoglutarate; Phosphate; Fumarate; 1,3-Bisphospho-D-glycerate; UDPglucuronate; Uracil; Cysteamine; Formate; UMP; UTP; Dihydroneopterin.